Amino sugar and nucleotide sugar metabolism in an organism or community that the file does not name
Subsystem of bin46.fa_assembly.RAST.mdl (vicru93/Community-scale-metabolic-modelling-in-AD), a genome-scale metabolic model of an organism or community that the file does not name. It holds 10 reactions and 16 genes.
The model file names no subsystems; reactions are grouped by the subsystem or pathway that their identifiers have in BiGG, VMH, KEGG or MetaCyc, so a group may be only a fragment of its pathway.

1. phosphoenolpyruvate:N-acetyl-D-mannosamine C-(1-carboxyvinyl)transferase (phosphate-hydrolysing, 2-carboxy-2-oxoethyl-forming) (rxn01316_c0), EC 4.1.3.19, 2.5.1.56
   H2O + Phosphoenolpyruvate + N-Acetyl-D-mannosamine => Phosphate + Neu5Ac  (cytosol)
   Genes: bin46.fa_assembly.RAST.CDS.225
   Rhea 19276; KEGG R01804; MetaNetX MNXR95297

2. N-Acetyl-D-glucosamine 6-phosphate 2-epimerase (rxn01506_c0), EC 5.1.3.9
   N-Acetyl-D-glucosamine 6-phosphate <=> N-Acetylmannosamine 6-phosphate  (cytosol)
   Genes: bin46.fa_assembly.RAST.CDS.692 and bin46.fa_assembly.RAST.CDS.692_mRNA
   Rhea 25260, 25259; KEGG R02087; MetaNetX MNXR95804

3. UDP-N-acetylmuramate:NADP+ oxidoreductase (rxn02285_c0), EC 1.3.1.98, 1.1.1.158
   NADP + UDP-MurNAc <=> NADPH + H+ + UDP-N-acetylglucosamine enolpyruvate  (cytosol)
   Genes: (bin46.fa_assembly.RAST.CDS.92_mRNA and bin46.fa_assembly.RAST.CDS.92) or bin46.fa_assembly.RAST.CDS.92
   Rhea 12250, 12251; KEGG R03192; MetaNetX MNXR141983, MNXR105041

4. chitobiose N-acetylglucosaminohydrolase (rxn00016_c0), EC 3.2.1.52
   H2O + Chitobiose => 2 N-Acetyl-D-glucosamine  (cytosol)
   Genes: bin46.fa_assembly.RAST.CDS.338_mRNA and bin46.fa_assembly.RAST.CDS.338
   Rhea 30674; KEGG R00022; MetaNetX MNXR95628

5. Acetyl-CoA:D-glucosamine-1-phosphate N-acetyltransferase (rxn03638_c0), EC 2.3.1.157
   Acetyl-CoA + D-Glucosamine1-phosphate => CoA + H+ + N-Acetyl-D-glucosamine1-phosphate  (cytosol)
   Genes: bin46.fa_assembly.RAST.CDS.1612
   Rhea 13728; KEGG R05332; MetaNetX MNXR109490, MNXR138455

6. UTP:N-acetyl-alpha-D-glucosamine-1-phosphate uridylyltransferase (rxn00293_c0), EC 2.7.7.23
   UTP + N-Acetyl-D-glucosamine1-phosphate => PPi + UDP-N-acetylglucosamine  (cytosol)
   Genes: bin46.fa_assembly.RAST.CDS.1612
   Rhea 13512, 13510; KEGG R00416; MetaNetX MNXR138899, MNXR106519

7. Phosphoenolpyruvate:UDP-N-acetyl-D-glucosamine 1-carboxyvinyl-transferase (rxn00461_c0), EC 2.5.1.7
   UDP-N-acetylglucosamine + Phosphoenolpyruvate => Phosphate + UDP-N-acetylglucosamine enolpyruvate  (cytosol)
   Genes: bin46.fa_assembly.RAST.CDS.1444_mRNA and bin46.fa_assembly.RAST.CDS.1444
   Rhea 18684, 18682; KEGG R00660; MetaNetX MNXR105032

8. UDP-N-acetyl-D-glucosamine:NAD+ 6-oxidoreductase (rxn00298_c0), EC 1.1.1.136
   H2O + 2 NAD + UDP-N-acetylglucosamine <=> 2 NADH + 3 H+ + UDP-N-acetyl-D-glucosaminouronate  (cytosol)
   Genes: bin46.fa_assembly.RAST.CDS.237 and bin46.fa_assembly.RAST.CDS.237_mRNA
   Rhea 13326, 13328; KEGG R00421; MetaNetX MNXR138973, MNXR106521

9. D-Glucosamine 1-phosphate 1,6-phosphomutase (rxn01485_c0), EC 5.4.2.10
   D-Glucosamine1-phosphate <=> D-Glucosamine phosphate  (cytosol)
   Genes: bin46.fa_assembly.RAST.CDS.1889_mRNA and bin46.fa_assembly.RAST.CDS.1889
   Rhea 23427; KEGG R02060; MetaNetX MNXR102526

10. D-glucosamine-6-phosphate aminohydrolase (ketol isomerizing) (rxn00552_c0), EC 3.5.99.6
   H2O + D-Glucosamine phosphate => NH3 + D-fructose-6-phosphate  (cytosol)
   Genes: bin46.fa_assembly.RAST.CDS.2050_mRNA and bin46.fa_assembly.RAST.CDS.2050
   KEGG R00765; MetaNetX MNXR138459